One subsystem of AGORA2 Escherichia coli 99 1781, a genome-scale metabolic model of Escherichia coli 99 1781, version 2.01: 1140 reactions (part 1 of 5).

1. 1,5-Diaminopentane diffusion extracellular to periplasm
   1,5-Diaminopentane [extracellular space] ⇌ 1,5-Diaminopentane [periplasm]

2. Lysine/Cadaverine antiporter, periplasmatic
   1,5-Diaminopentane [cytosol] + H+ [periplasm] + L-lysine [periplasm] ⇌ 1,5-Diaminopentane [periplasm] + H+ [cytosol] + L-lysine [cytosol]

3. L-lysine reversible transport via proton symport, periplasmatic
   H+ [periplasm] + L-lysine [periplasm] ⇌ H+ [cytosol] + L-lysine [cytosol]

4. L-lysine transport out via proton antiport (cytoplasm to extracellular), periplasmatic
   H+ [periplasm] + L-lysine [cytosol] → H+ [cytosol] + L-lysine [periplasm]

5. L-lysine diffusion extracellular to periplasm
   L-lysine [extracellular space] ⇌ L-lysine [periplasm]

6. 1,5-Diaminopentane (cadaverine) export, periplasmatic
   1,5-Diaminopentane [cytosol] → 1,5-Diaminopentane [periplasm]

7. 1-hydroxy S-ibuprofen-glucuronide diffusion extracellular to periplasm
   1-hydroxy S-ibuprofen-glucuronide [extracellular space] ⇌ 1-hydroxy S-ibuprofen-glucuronide [periplasm]

8. Glucuronate transport in via proton symport (in),1-hydroxy S-ibuprofen-glucuronide, periplasmatic
   1-hydroxy S-ibuprofen-glucuronide [periplasm] + H+ [periplasm] → 1-hydroxy S-ibuprofen-glucuronide [cytosol] + H+ [cytosol]

9. beta-glucuronidase reaction product export,1-hydroxy S-ibuprofen, periplasmatic
   1-hydroxy S-ibuprofen [cytosol] → 1-hydroxy S-ibuprofen [periplasm]

10. 1-hydroxy S-ibuprofen diffusion extracellular to periplasm
   1-hydroxy S-ibuprofen [extracellular space] ⇌ 1-hydroxy S-ibuprofen [periplasm]

11. 1-OH-midazolam-glucuronide diffusion extracellular to periplasm
   1-OH-midazolam-glucuronide [extracellular space] ⇌ 1-OH-midazolam-glucuronide [periplasm]

12. Glucuronate transport in via proton symport 1-OH-midazolam-glucuronide, periplasmatic
   1-OH-midazolam-glucuronide [periplasm] + H+ [periplasm] → 1-OH-midazolam-glucuronide [cytosol] + H+ [cytosol]

13. beta-glucuronidase reaction product export 1-OH-midazolam, periplasmatic
   1-OH-midazolam [cytosol] → 1-OH-midazolam [periplasm]

14. 1-OH-midazolam diffusion extracellular to periplasm
   1-OH-midazolam [extracellular space] ⇌ 1-OH-midazolam [periplasm]

15. 2-Dehydro-3-deoxy-D-gluconate diffusion extracellular to periplasm
   2-Dehydro-3-deoxy-D-gluconate [extracellular space] ⇌ 2-Dehydro-3-deoxy-D-gluconate [periplasm]

16. 2-dehydro-3-deoxy-D-gluconate transport via proton symport, reversible, periplasmatic
   2-Dehydro-3-deoxy-D-gluconate [periplasm] + H+ [periplasm] ⇌ 2-Dehydro-3-deoxy-D-gluconate [cytosol] + H+ [cytosol]

17. 2-Demethylmenaquinone 8 diffusion extracellular to periplasm
   2-Demethylmenaquinone 8 [extracellular space] ⇌ 2-Demethylmenaquinone 8 [periplasm]

18. 2-Demethylmenaquinone 8 uptake via ABC transporter, periplasmatic
   2-Demethylmenaquinone 8 [periplasm] + ATP [cytosol] + H2O [cytosol] → 2-Demethylmenaquinone 8 [cytosol] + ADP [cytosol] + H+ [cytosol] + phosphate [cytosol]

19. 2-hydroxy-atorvastatin-acyl-glucuronide diffusion extracellular to periplasm
   2-hydroxy-atorvastatin-acyl-glucuronide [extracellular space] ⇌ 2-hydroxy-atorvastatin-acyl-glucuronide [periplasm]

20. Glucuronate transport in via proton symport 2-hydroxy-atorvastatin-acyl-glucuronide, periplasmatic
   2-hydroxy-atorvastatin-acyl-glucuronide [periplasm] + H+ [periplasm] → 2-hydroxy-atorvastatin-acyl-glucuronide [cytosol] + H+ [cytosol]

21. beta-glucuronidase reaction product export 2-hydroxy-atorvastatin-acid / ortho-hydroxy-atorvastatin acid, periplasmatic
   2-hydroxy-atorvastatin-acid / ortho-hydroxy-atorvastatin acid [cytosol] → 2-hydroxy-atorvastatin-acid / ortho-hydroxy-atorvastatin acid [periplasm]

22. 2-hydroxy-atorvastatin-acid / ortho-hydroxy-atorvastatin acid diffusion extracellular to periplasm
   2-hydroxy-atorvastatin-acid / ortho-hydroxy-atorvastatin acid [extracellular space] ⇌ 2-hydroxy-atorvastatin-acid / ortho-hydroxy-atorvastatin acid [periplasm]

23. 2-hydroxy-atorvastatin-lactone-glucuronide diffusion extracellular to periplasm
   2-hydroxy-atorvastatin-lactone-glucuronide [extracellular space] ⇌ 2-hydroxy-atorvastatin-lactone-glucuronide [periplasm]

24. Glucuronate transport in via proton symport 2-hydroxy-atorvastatin-lactone-glucuronide, periplasmatic
   2-hydroxy-atorvastatin-lactone-glucuronide [periplasm] + H+ [periplasm] → 2-hydroxy-atorvastatin-lactone-glucuronide [cytosol] + H+ [cytosol]

25. beta-glucuronidase reaction product export 2-hydroxy-atorvastatin-lactone / ortho-hydroxy-atorvastatin lactone, periplasmatic
   2-hydroxy-atorvastatin-lactone / ortho-hydroxy-atorvastatin lactone [cytosol] → 2-hydroxy-atorvastatin-lactone / ortho-hydroxy-atorvastatin lactone [periplasm]

26. 2-hydroxy-atorvastatin-lactone / ortho-hydroxy-atorvastatin lactone diffusion extracellular to periplasm
   2-hydroxy-atorvastatin-lactone / ortho-hydroxy-atorvastatin lactone [extracellular space] ⇌ 2-hydroxy-atorvastatin-lactone / ortho-hydroxy-atorvastatin lactone [periplasm]

27. 2-hydroxy S-ibuprofen-glucuronide diffusion extracellular to periplasm
   2-hydroxy S-ibuprofen-glucuronide [extracellular space] ⇌ 2-hydroxy S-ibuprofen-glucuronide [periplasm]

28. Glucuronate transport in via proton symport (in),2-hydroxy S-ibuprofen-glucuronide, periplasmatic
   2-hydroxy S-ibuprofen-glucuronide [periplasm] + H+ [periplasm] → 2-hydroxy S-ibuprofen-glucuronide [cytosol] + H+ [cytosol]

29. beta-glucuronidase reaction product export,2-hydroxy-S-ibuprofen, periplasmatic
   2-hydroxy-S-ibuprofen [cytosol] → 2-hydroxy-S-ibuprofen [periplasm]

30. 2-hydroxy-S-ibuprofen diffusion extracellular to periplasm
   2-hydroxy-S-ibuprofen [extracellular space] ⇌ 2-hydroxy-S-ibuprofen [periplasm]

31. 2-Oxobutanoate diffusion extracellular to periplasm
   2-Oxobutanoate [extracellular space] ⇌ 2-Oxobutanoate [periplasm]

32. 2-Oxobutanoate transport via proton symport, reversible, periplasmatic
   2-Oxobutanoate [periplasm] + H+ [periplasm] ⇌ 2-Oxobutanoate [cytosol] + H+ [cytosol]

33. 2-Hydroxy Carbamazepine Glucuronide diffusion extracellular to periplasm
   2-Hydroxy Carbamazepine Glucuronide [extracellular space] ⇌ 2-Hydroxy Carbamazepine Glucuronide [periplasm]

34. Glucuronate transport in via proton symport 2-Hydroxy Carbamazepine Glucuronide, periplasmatic
   2-Hydroxy Carbamazepine Glucuronide [periplasm] + H+ [periplasm] → 2-Hydroxy Carbamazepine Glucuronide [cytosol] + H+ [cytosol]

35. beta-glucuronidase reaction product export 2-Hydroxycarbamazepine, periplasmatic
   2-Hydroxycarbamazepine [cytosol] → 2-Hydroxycarbamazepine [periplasm]

36. 2-Hydroxycarbamazepine diffusion extracellular to periplasm
   2-Hydroxycarbamazepine [extracellular space] ⇌ 2-Hydroxycarbamazepine [periplasm]

37. 2-Hydroxymetronidazole Glucuronide diffusion extracellular to periplasm
   2-Hydroxymetronidazole Glucuronide [extracellular space] ⇌ 2-Hydroxymetronidazole Glucuronide [periplasm]

38. Glucuronate transport in via proton symport 2-Hydroxymetronidazole Glucuronide, periplasmatic
   2-Hydroxymetronidazole Glucuronide [periplasm] + H+ [periplasm] → 2-Hydroxymetronidazole Glucuronide [cytosol] + H+ [cytosol]

39. beta-glucuronidase reaction product export 2-Hydroxymetronidazole, periplasmatic
   2-Hydroxymetronidazole [cytosol] → 2-Hydroxymetronidazole [periplasm]

40. 2-Hydroxymetronidazole diffusion extracellular to periplasm
   2-Hydroxymetronidazole [extracellular space] ⇌ 2-Hydroxymetronidazole [periplasm]

41. L-dopa diffusion extracellular to periplasm
   L-dopa [extracellular space] ⇌ L-dopa [periplasm]

42. L-Dopa/Dopamine antiport, periplasmatic
   L-dopa [periplasm] + Dopamine [cytosol] ⇌ L-dopa [cytosol] + Dopamine [periplasm]

43. Dopamine diffusion extracellular to periplasm
   Dopamine [extracellular space] ⇌ Dopamine [periplasm]

44. 3-hydroxy S-ibuprofen-glucuronide diffusion extracellular to periplasm
   3-hydroxy S-ibuprofen-glucuronide [extracellular space] ⇌ 3-hydroxy S-ibuprofen-glucuronide [periplasm]

45. Glucuronate transport in via proton symport (in),3-hydroxy S-ibuprofen-glucuronide, periplasmatic
   3-hydroxy S-ibuprofen-glucuronide [periplasm] + H+ [periplasm] → 3-hydroxy S-ibuprofen-glucuronide [cytosol] + H+ [cytosol]

46. beta-glucuronidase reaction product export,3-hydroxy S-ibuprofen, periplasmatic
   3-hydroxy S-ibuprofen [cytosol] → 3-hydroxy S-ibuprofen [periplasm]

47. 3-hydroxy S-ibuprofen diffusion extracellular to periplasm
   3-hydroxy S-ibuprofen [extracellular space] ⇌ 3-hydroxy S-ibuprofen [periplasm]

48. beta-glucuronidase reaction product export 3-methoxy-acetaminophen, periplasmatic
   3-methoxy-acetaminophen [cytosol] → 3-methoxy-acetaminophen [periplasm]

49. 3-methoxy-acetaminophen diffusion extracellular to periplasm
   3-methoxy-acetaminophen [extracellular space] ⇌ 3-methoxy-acetaminophen [periplasm]

50. 3-Hydroxy Carbamazepine Glucuronide diffusion extracellular to periplasm
   3-Hydroxy Carbamazepine Glucuronide [extracellular space] ⇌ 3-Hydroxy Carbamazepine Glucuronide [periplasm]

51. Glucuronate transport in via proton symport 3-Hydroxy Carbamazepine Glucuronide, periplasmatic
   3-Hydroxy Carbamazepine Glucuronide [periplasm] + H+ [periplasm] → 3-Hydroxy Carbamazepine Glucuronide [cytosol] + H+ [cytosol]

52. beta-glucuronidase reaction product export 3-Hydroxycarbamazepine, periplasmatic
   3-Hydroxycarbamazepine [cytosol] → 3-Hydroxycarbamazepine [periplasm]

53. 3-Hydroxycarbamazepine diffusion extracellular to periplasm
   3-Hydroxycarbamazepine [extracellular space] ⇌ 3-Hydroxycarbamazepine [periplasm]

54. 3-Hydroxydesloratadine Glucuronide diffusion extracellular to periplasm
   3-Hydroxydesloratadine Glucuronide [extracellular space] ⇌ 3-Hydroxydesloratadine Glucuronide [periplasm]

55. Glucuronate transport in via proton symport 3-Hydroxydesloratadine Glucuronide, periplasmatic
   3-Hydroxydesloratadine Glucuronide [periplasm] + H+ [periplasm] → 3-Hydroxydesloratadine Glucuronide [cytosol] + H+ [cytosol]

56. beta-glucuronidase reaction product export 3-Hydroxydesloratadine, periplasmatic
   3-Hydroxydesloratadine [cytosol] → 3-Hydroxydesloratadine [periplasm]

57. 3-Hydroxydesloratadine diffusion extracellular to periplasm
   3-Hydroxydesloratadine [extracellular space] ⇌ 3-Hydroxydesloratadine [periplasm]

58. 3-Hydroxy N-Desethylamiodarone Glucuronide (3-Hydroxy_MDEA_Glc) (M15) diffusion extracellular to periplasm
   3-Hydroxy N-Desethylamiodarone Glucuronide (3-Hydroxy_MDEA_Glc) (M15) [extracellular space] ⇌ 3-Hydroxy N-Desethylamiodarone Glucuronide (3-Hydroxy_MDEA_Glc) (M15) [periplasm]

59. Glucuronate transport in via proton symport 3-Hydroxy N-Desethylamiodarone Glucuronide (3-Hydroxy_MDEA_Glc) (M15), periplasmatic
   3-Hydroxy N-Desethylamiodarone Glucuronide (3-Hydroxy_MDEA_Glc) (M15) [periplasm] + H+ [periplasm] → 3-Hydroxy N-Desethylamiodarone Glucuronide (3-Hydroxy_MDEA_Glc) (M15) [cytosol] + H+ [cytosol]

60. beta-glucuronidase reaction product export 3-Hydroxy N-Desethylamiodarone (3-Hydroxy_MDEA) (M8), periplasmatic
   3-Hydroxy N-Desethylamiodarone (3-Hydroxy_MDEA) (M8) [cytosol] → 3-Hydroxy N-Desethylamiodarone (3-Hydroxy_MDEA) (M8) [periplasm]

61. 3-Hydroxy N-Desethylamiodarone (3-Hydroxy_MDEA) (M8) diffusion extracellular to periplasm
   3-Hydroxy N-Desethylamiodarone (3-Hydroxy_MDEA) (M8) [extracellular space] ⇌ 3-Hydroxy N-Desethylamiodarone (3-Hydroxy_MDEA) (M8) [periplasm]

62. 3-Hydroxymorphinan O-Glucuronide diffusion extracellular to periplasm
   3-Hydroxymorphinan O-Glucuronide [extracellular space] ⇌ 3-Hydroxymorphinan O-Glucuronide [periplasm]

63. Glucuronate transport in via proton symport 3-Hydroxymorphinan O-Glucuronide, periplasmatic
   3-Hydroxymorphinan O-Glucuronide [periplasm] + H+ [periplasm] → 3-Hydroxymorphinan O-Glucuronide [cytosol] + H+ [cytosol]

64. beta-glucuronidase reaction product export 3-Hydroxymorphinan, periplasmatic
   3-Hydroxymorphinan [cytosol] → 3-Hydroxymorphinan [periplasm]

65. 3-Hydroxymorphinan diffusion extracellular to periplasm
   3-Hydroxymorphinan [extracellular space] ⇌ 3-Hydroxymorphinan [periplasm]

66. 4-Aminobutanoate diffusion extracellular to periplasm
   4-Aminobutanoate [extracellular space] ⇌ 4-Aminobutanoate [periplasm]

67. 4-aminobutyrate reversible transport in via proton symport, irreversible, periplasmatic
   4-Aminobutanoate [periplasm] + H+ [periplasm] → 4-Aminobutanoate [cytosol] + H+ [cytosol]

68. 4-aminobutyrate/glutamate antiport, periplasmatic
   4-Aminobutanoate [cytosol] + L-glutamate [periplasm] ⇌ 4-Aminobutanoate [periplasm] + L-glutamate [cytosol]

69. 4-Aminobenzoate diffusion extracellular to periplasm
   4-Aminobenzoate [extracellular space] ⇌ 4-Aminobenzoate [periplasm]

70. 4-aminobenzoic acid transport via proton symport, periplasmatic
   4-Aminobenzoate [periplasm] + H+ [periplasm] → 4-Aminobenzoate [cytosol] + H+ [cytosol]

71. 4-Dehydroxytempol 1-O-Glucuronide diffusion extracellular to periplasm
   4-Dehydroxytempol 1-O-Glucuronide [extracellular space] ⇌ 4-Dehydroxytempol 1-O-Glucuronide [periplasm]

72. Glucuronate transport in via proton symport 4-Dehydroxytempol 1-O-Glucuronide, periplasmatic
   4-Dehydroxytempol 1-O-Glucuronide [periplasm] + H+ [periplasm] → 4-Dehydroxytempol 1-O-Glucuronide [cytosol] + H+ [cytosol]

73. beta-glucuronidase reaction product export 4-Dehydroxytempol, periplasmatic
   4-Dehydroxytempol [cytosol] → 4-Dehydroxytempol [periplasm]

74. 4-Dehydroxytempol diffusion extracellular to periplasm
   4-Dehydroxytempol [extracellular space] ⇌ 4-Dehydroxytempol [periplasm]

75. 4-OH-midazolam-glucuronide diffusion extracellular to periplasm
   4-OH-midazolam-glucuronide [extracellular space] ⇌ 4-OH-midazolam-glucuronide [periplasm]

76. Glucuronate transport in via proton symport 4-OH-midazolam-glucuronide, periplasmatic
   4-OH-midazolam-glucuronide [periplasm] + H+ [periplasm] → 4-OH-midazolam-glucuronide [cytosol] + H+ [cytosol]

77. beta-glucuronidase reaction product export 4-OH-midazolam, periplasmatic
   4-OH-midazolam [cytosol] → 4-OH-midazolam [periplasm]

78. 4-OH-midazolam diffusion extracellular to periplasm
   4-OH-midazolam [extracellular space] ⇌ 4-OH-midazolam [periplasm]

79. 4-Hydroxydiclofenac Glucuronide diffusion extracellular to periplasm
   4-Hydroxydiclofenac Glucuronide [extracellular space] ⇌ 4-Hydroxydiclofenac Glucuronide [periplasm]

80. Glucuronate transport in via proton symport 4-Hydroxydiclofenac Glucuronide, periplasmatic
   4-Hydroxydiclofenac Glucuronide [periplasm] + H+ [periplasm] → 4-Hydroxydiclofenac Glucuronide [cytosol] + H+ [cytosol]

81. beta-glucuronidase reaction product export 4-Hydroxydiclofenac, periplasmatic
   4-Hydroxydiclofenac [cytosol] → 4-Hydroxydiclofenac [periplasm]

82. 4-Hydroxydiclofenac diffusion extracellular to periplasm
   4-Hydroxydiclofenac [extracellular space] ⇌ 4-Hydroxydiclofenac [periplasm]

83. 4-Hydroxybenzyl Ketoprofen Glucuronide diffusion extracellular to periplasm
   4-Hydroxybenzyl Ketoprofen Glucuronide [extracellular space] ⇌ 4-Hydroxybenzyl Ketoprofen Glucuronide [periplasm]

84. Glucuronate transport in via proton symport 4-Hydroxybenzyl Ketoprofen Glucuronide, periplasmatic
   4-Hydroxybenzyl Ketoprofen Glucuronide [periplasm] + H+ [periplasm] → 4-Hydroxybenzyl Ketoprofen Glucuronide [cytosol] + H+ [cytosol]

85. beta-glucuronidase reaction product export 4-Hydroxybenzyl Ketoprofen, periplasmatic
   4-Hydroxybenzyl Ketoprofen [cytosol] → 4-Hydroxybenzyl Ketoprofen [periplasm]

86. 4-Hydroxybenzyl Ketoprofen diffusion extracellular to periplasm
   4-Hydroxybenzyl Ketoprofen [extracellular space] ⇌ 4-Hydroxybenzyl Ketoprofen [periplasm]

87. 4-Hydroxy Levamisole Glucuronide diffusion extracellular to periplasm
   4-Hydroxy Levamisole Glucuronide [extracellular space] ⇌ 4-Hydroxy Levamisole Glucuronide [periplasm]

88. Glucuronate transport in via proton symport 4-Hydroxy Levamisole Glucuronide, periplasmatic
   4-Hydroxy Levamisole Glucuronide [periplasm] + H+ [periplasm] → 4-Hydroxy Levamisole Glucuronide [cytosol] + H+ [cytosol]

89. beta-glucuronidase reaction product export 4-Hydroxy Levamisole (M1), periplasmatic
   4-Hydroxy Levamisole (M1) [cytosol] → 4-Hydroxy Levamisole (M1) [periplasm]

90. 4-Hydroxy Levamisole (M1) diffusion extracellular to periplasm
   4-Hydroxy Levamisole (M1) [extracellular space] ⇌ 4-Hydroxy Levamisole (M1) [periplasm]

91. 4-Hydroxymethamphetamine Glucuronide diffusion extracellular to periplasm
   4-Hydroxymethamphetamine Glucuronide [extracellular space] ⇌ 4-Hydroxymethamphetamine Glucuronide [periplasm]

92. Glucuronate transport in via proton symport 4-Hydroxymethamphetamine Glucuronide, periplasmatic
   4-Hydroxymethamphetamine Glucuronide [periplasm] + H+ [periplasm] → 4-Hydroxymethamphetamine Glucuronide [cytosol] + H+ [cytosol]

93. beta-glucuronidase reaction product export 4-Hydroxymethamphetamine, periplasmatic
   4-Hydroxymethamphetamine [cytosol] → 4-Hydroxymethamphetamine [periplasm]

94. 4-Hydroxymethamphetamine diffusion extracellular to periplasm
   4-Hydroxymethamphetamine [extracellular space] ⇌ 4-Hydroxymethamphetamine [periplasm]

95. 4-Hydroxypropranolol Glucuronide diffusion extracellular to periplasm
   4-Hydroxypropranolol Glucuronide [extracellular space] ⇌ 4-Hydroxypropranolol Glucuronide [periplasm]

96. Glucuronate transport in via proton symport 4-Hydroxypropranolol Glucuronide, periplasmatic
   4-Hydroxypropranolol Glucuronide [periplasm] + H+ [periplasm] → 4-Hydroxypropranolol Glucuronide [cytosol] + H+ [cytosol]

97. beta-glucuronidase reaction product export 4-Hydroxypropanolol, periplasmatic
   4-Hydroxypropanolol [cytosol] → 4-Hydroxypropanolol [periplasm]

98. 4-Hydroxypropanolol diffusion extracellular to periplasm
   4-Hydroxypropanolol [extracellular space] ⇌ 4-Hydroxypropanolol [periplasm]

99. 4-Hydroxy Triazolam Glucuronide diffusion extracellular to periplasm
   4-Hydroxy Triazolam Glucuronide [extracellular space] ⇌ 4-Hydroxy Triazolam Glucuronide [periplasm]

100. Glucuronate transport in via proton symport 4-Hydroxy Triazolam Glucuronide, periplasmatic
   4-Hydroxy Triazolam Glucuronide [periplasm] + H+ [periplasm] → 4-Hydroxy Triazolam Glucuronide [cytosol] + H+ [cytosol]

101. beta-glucuronidase reaction product export 4-Hydroxytriazolam, periplasmatic
   4-Hydroxytriazolam [cytosol] → 4-Hydroxytriazolam [periplasm]

102. 4-Hydroxytriazolam diffusion extracellular to periplasm
   4-Hydroxytriazolam [extracellular space] ⇌ 4-Hydroxytriazolam [periplasm]

103. 4-Hydroxyvoriconazole Glucuronide diffusion extracellular to periplasm
   4-Hydroxyvoriconazole Glucuronide [extracellular space] ⇌ 4-Hydroxyvoriconazole Glucuronide [periplasm]

104. Glucuronate transport in via proton symport 4-Hydroxyvoriconazole Glucuronide, periplasmatic
   4-Hydroxyvoriconazole Glucuronide [periplasm] + H+ [periplasm] → 4-Hydroxyvoriconazole Glucuronide [cytosol] + H+ [cytosol]

105. beta-glucuronidase reaction product export 4-Hydroxyvoriconazole, periplasmatic
   4-Hydroxyvoriconazole [cytosol] → 4-Hydroxyvoriconazole [periplasm]

106. 4-Hydroxyvoriconazole diffusion extracellular to periplasm
   4-Hydroxyvoriconazole [extracellular space] ⇌ 4-Hydroxyvoriconazole [periplasm]

107. 5-aminosalicylic acid (Mesalamine) diffusion extracellular to periplasm
   5-Aminosalicylic Acid (Mesalamine) [extracellular space] ⇌ 5-Aminosalicylic Acid (Mesalamine) [periplasm]

108. 5-aminosalicylic acid permease, periplasmatic
   5-Aminosalicylic Acid (Mesalamine) [periplasm] ⇌ 5-Aminosalicylic Acid (Mesalamine) [cytosol]

109. 5-Fluorouracil diffusion extracellular to periplasm
   5-Fluorouracil [extracellular space] ⇌ 5-Fluorouracil [periplasm]

110. 5-Fluorouracil transport via Faciliated Diffusion, periplasmatic
   5-Fluorouracil [periplasm] ⇌ 5-Fluorouracil [cytosol]

111. 5-Methyltetrahydrofolate diffusion extracellular to periplasm
   5-Methyltetrahydrofolate [extracellular space] ⇌ 5-Methyltetrahydrofolate [periplasm]

112. 5-hydroxy-fluvastatin-glucuronide diffusion extracellular to periplasm
   5-hydroxy-fluvastatin-glucuronide [extracellular space] ⇌ 5-hydroxy-fluvastatin-glucuronide [periplasm]

113. Glucuronate transport in via proton symport 5-hydroxy-fluvastatin-glucuronide, periplasmatic
   5-hydroxy-fluvastatin-glucuronide [periplasm] + H+ [periplasm] → 5-hydroxy-fluvastatin-glucuronide [cytosol] + H+ [cytosol]

114. beta-glucuronidase reaction product export 5-hydroxy-fluvastatin, periplasmatic
   5-hydroxy-fluvastatin [cytosol] → 5-hydroxy-fluvastatin [periplasm]

115. 5-hydroxy-fluvastatin diffusion extracellular to periplasm
   5-hydroxy-fluvastatin [extracellular space] ⇌ 5-hydroxy-fluvastatin [periplasm]

116. 5-Hydroxy-Sulfapyridine-O-Glucuronide diffusion extracellular to periplasm
   5-Hydroxy-Sulfapyridine-O-Glucuronide [extracellular space] ⇌ 5-Hydroxy-Sulfapyridine-O-Glucuronide [periplasm]

117. Glucuronate transport in via proton symport 5-Hydroxy-Sulfapyridine-O-Glucuronide, periplasmatic
   5-Hydroxy-Sulfapyridine-O-Glucuronide [periplasm] + H+ [periplasm] → 5-Hydroxy-Sulfapyridine-O-Glucuronide [cytosol] + H+ [cytosol]

118. beta-glucuronidase reaction product export 5-Hydroxy-Sulfapyridine, periplasmatic
   5-Hydroxy-Sulfapyridine [cytosol] → 5-Hydroxy-Sulfapyridine [periplasm]

119. 5-Hydroxy-Sulfapyridine diffusion extracellular to periplasm
   5-Hydroxy-Sulfapyridine [extracellular space] ⇌ 5-Hydroxy-Sulfapyridine [periplasm]

120. 6-beta-OH-gliclazide-glucuronide diffusion extracellular to periplasm
   6-beta-OH-gliclazide-glucuronide [extracellular space] ⇌ 6-beta-OH-gliclazide-glucuronide [periplasm]

121. Glucuronate transport in via proton symport 6-beta-OH-gliclazide-glucuronide, periplasmatic
   6-beta-OH-gliclazide-glucuronide [periplasm] + H+ [periplasm] → 6-beta-OH-gliclazide-glucuronide [cytosol] + H+ [cytosol]

122. beta-glucuronidase reaction product export 6-beta-OH-gliclazide, periplasmatic
   6-beta-OH-gliclazide [cytosol] → 6-beta-OH-gliclazide [periplasm]

123. 6-beta-OH-gliclazide diffusion extracellular to periplasm
   6-beta-OH-gliclazide [extracellular space] ⇌ 6-beta-OH-gliclazide [periplasm]

124. 6-hydroxy-fluvastatin-glucuronide diffusion extracellular to periplasm
   6-hydroxy-fluvastatin-glucuronide [extracellular space] ⇌ 6-hydroxy-fluvastatin-glucuronide [periplasm]

125. Glucuronate transport in via proton symport 6-hydroxy-fluvastatin-glucuronide, periplasmatic
   6-hydroxy-fluvastatin-glucuronide [periplasm] + H+ [periplasm] → 6-hydroxy-fluvastatin-glucuronide [cytosol] + H+ [cytosol]

126. beta-glucuronidase reaction product export 6-hydroxy-fluvastatin, periplasmatic
   6-hydroxy-fluvastatin [cytosol] → 6-hydroxy-fluvastatin [periplasm]

127. 6-hydroxy-fluvastatin diffusion extracellular to periplasm
   6-hydroxy-fluvastatin [extracellular space] ⇌ 6-hydroxy-fluvastatin [periplasm]

128. 7-Aminoclonazepam diffusion extracellular to periplasm
   7-Aminoclonazepam [extracellular space] ⇌ 7-Aminoclonazepam [periplasm]

129. 7-beta-OH-gliclazide-glucuronide diffusion extracellular to periplasm
   7-beta-OH-gliclazide-glucuronide [extracellular space] ⇌ 7-beta-OH-gliclazide-glucuronide [periplasm]

130. Glucuronate transport in via proton symport (in),7-beta-OH-gliclazide-glucuronide, periplasmatic
   7-beta-OH-gliclazide-glucuronide [periplasm] + H+ [periplasm] → 7-beta-OH-gliclazide-glucuronide [cytosol] + H+ [cytosol]

131. beta-glucuronidase reaction product export,7-beta-OH-gliclazide, periplasmatic
   7-beta-OH-gliclazide [cytosol] → 7-beta-OH-gliclazide [periplasm]

132. 7-beta-OH-gliclazide diffusion extracellular to periplasm
   7-beta-OH-gliclazide [extracellular space] ⇌ 7-beta-OH-gliclazide [periplasm]

133. 7-Dehydrochenodeoxycholate diffusion extracellular to periplasm
   7-Dehydrochenodeoxycholate [extracellular space] ⇌ 7-Dehydrochenodeoxycholate [periplasm]

134. 3alpha,12alpha-Dihydroxy-7-oxo-5beta-cholanate diffusion extracellular to periplasm
   3alpha,12alpha-Dihydroxy-7-oxo-5beta-cholanate [extracellular space] ⇌ 3alpha,12alpha-Dihydroxy-7-oxo-5beta-cholanate [periplasm]

135. Bile acid transport, 7-Dehydrocholate, periplasmatic
   3alpha,12alpha-Dihydroxy-7-oxo-5beta-cholanate [periplasm] + H+ [periplasm] ⇌ 3alpha,12alpha-Dihydroxy-7-oxo-5beta-cholanate [cytosol] + H+ [cytosol]

136. 7-hydroxy-Efavirenz Glucuronide diffusion extracellular to periplasm
   7-hydroxy-Efavirenz Glucuronide [extracellular space] ⇌ 7-hydroxy-Efavirenz Glucuronide [periplasm]

137. Glucuronate transport in via proton symport 7-hydroxy-Efavirenz Glucuronide, periplasmatic
   7-hydroxy-Efavirenz Glucuronide [periplasm] + H+ [periplasm] → 7-hydroxy-Efavirenz Glucuronide [cytosol] + H+ [cytosol]

138. beta-glucuronidase reaction product export 7-hydroxy-Efavirenz, periplasmatic
   7-hydroxy-Efavirenz [cytosol] → 7-hydroxy-Efavirenz [periplasm]

139. 7-hydroxy-Efavirenz diffusion extracellular to periplasm
   7-hydroxy-Efavirenz [extracellular space] ⇌ 7-hydroxy-Efavirenz [periplasm]

140. 8,14-Dihydroxyefavirenz Glucuronide diffusion extracellular to periplasm
   8,14-Dihydroxyefavirenz Glucuronide [extracellular space] ⇌ 8,14-Dihydroxyefavirenz Glucuronide [periplasm]

141. Glucuronate transport in via proton symport 8 14-Dihydroxyefavirenz Glucuronide, periplasmatic
   8,14-Dihydroxyefavirenz Glucuronide [periplasm] + H+ [periplasm] → 8,14-Dihydroxyefavirenz Glucuronide [cytosol] + H+ [cytosol]

142. beta-glucuronidase reaction product export 8 14-Dihydroxyefavirenz, periplasmatic
   8,14-Dihydroxyefavirenz [cytosol] → 8,14-Dihydroxyefavirenz [periplasm]

143. 8,14-Dihydroxyefavirenz diffusion extracellular to periplasm
   8,14-Dihydroxyefavirenz [extracellular space] ⇌ 8,14-Dihydroxyefavirenz [periplasm]

144. 8-hydroxy-Efavirenz Glucuronide diffusion extracellular to periplasm
   8-hydroxy-Efavirenz Glucuronide [extracellular space] ⇌ 8-hydroxy-Efavirenz Glucuronide [periplasm]

145. Glucuronate transport in via proton symport 8-hydroxy-Efavirenz Glucuronide, periplasmatic
   8-hydroxy-Efavirenz Glucuronide [periplasm] + H+ [periplasm] → 8-hydroxy-Efavirenz Glucuronide [cytosol] + H+ [cytosol]

146. beta-glucuronidase reaction product export 8-hydroxy-Efavirenz, periplasmatic
   8-hydroxy-Efavirenz [cytosol] → 8-hydroxy-Efavirenz [periplasm]

147. 8-hydroxy-Efavirenz diffusion extracellular to periplasm
   8-hydroxy-Efavirenz [extracellular space] ⇌ 8-hydroxy-Efavirenz [periplasm]

148. N-Acetyl-5-Aminosalicylic Acid permease, periplasmatic
   N-Acetyl-5-Aminosalicylic Acid [cytosol] ⇌ N-Acetyl-5-Aminosalicylic Acid [periplasm]

149. N-Acetyl-5-Aminosalicylic Acid diffusion extracellular to periplasm
   N-Acetyl-5-Aminosalicylic Acid [extracellular space] ⇌ N-Acetyl-5-Aminosalicylic Acid [periplasm]

150. acetaldehyde diffusion extracellular to periplasm
   Acetaldehyde [extracellular space] ⇌ Acetaldehyde [periplasm]

151. Acetaldehyde Reversible Transport, periplasmatic
   Acetaldehyde [periplasm] ⇌ Acetaldehyde [cytosol]

152. N-acetyl-D-glucosamine diffusion extracellular to periplasm
   N-acetyl-D-glucosamine [extracellular space] ⇌ N-acetyl-D-glucosamine [periplasm]

153. N-Acetyl-D-glucosamine transport via PEP:Pyr PTS, periplasmatic
   N-acetyl-D-glucosamine [periplasm] + Phosphoenolpyruvate [cytosol] → N-acetyl-D-glucosamine 6-phosphate(2-) [cytosol] + Pyruvate [cytosol]

154. N-Acetylisoniazid permease, periplasmatic
   N-Acetylisoniazid [cytosol] ⇌ N-Acetylisoniazid [periplasm]

155. N-Acetylisoniazid diffusion extracellular to periplasm
   N-Acetylisoniazid [extracellular space] ⇌ N-Acetylisoniazid [periplasm]

156. Acetaminophen glucuronide diffusion extracellular to periplasm
   Acetaminophen glucuronide [extracellular space] ⇌ Acetaminophen glucuronide [periplasm]

157. Glucuronate transport in via proton symport Acetaminophen glucuronide, periplasmatic
   Acetaminophen glucuronide [periplasm] + H+ [periplasm] → Acetaminophen glucuronide [cytosol] + H+ [cytosol]

158. Acetaminophen Glucuronide diffusion extracellular to periplasm
   Acetaminophen Glucuronide [extracellular space] ⇌ Acetaminophen Glucuronide [periplasm]

159. Glucuronate transport in via proton symport Acetaminophen Glucuronide, periplasmatic
   Acetaminophen Glucuronide [periplasm] + H+ [periplasm] → Acetaminophen Glucuronide [cytosol] + H+ [cytosol]

160. beta-glucuronidase reaction product export Acetaminophen, periplasmatic
   acetaminophen/ paracetamol [cytosol] → acetaminophen/ paracetamol [periplasm]

161. acetaminophen/ paracetamol diffusion extracellular to periplasm
   acetaminophen/ paracetamol [extracellular space] ⇌ acetaminophen/ paracetamol [periplasm]

162. Acetyl 4-Aminobenzoylglycine Glucuronide diffusion extracellular to periplasm
   Acetyl 4-Aminobenzoylglycine Glucuronide [extracellular space] ⇌ Acetyl 4-Aminobenzoylglycine Glucuronide [periplasm]

163. Glucuronate transport in via proton symport Acetyl 4-Aminobenzoylglycine Glucuronide, periplasmatic
   Acetyl 4-Aminobenzoylglycine Glucuronide [periplasm] + H+ [periplasm] → Acetyl 4-Aminobenzoylglycine Glucuronide [cytosol] + H+ [cytosol]

164. beta-glucuronidase reaction product export Acetyl 4-Aminobenzoylglycine, periplasmatic
   Acetyl 4-Aminobenzoylglycine [cytosol] → Acetyl 4-Aminobenzoylglycine [periplasm]

165. Acetyl 4-Aminobenzoylglycine diffusion extracellular to periplasm
   Acetyl 4-Aminobenzoylglycine [extracellular space] ⇌ Acetyl 4-Aminobenzoylglycine [periplasm]

166. acetate diffusion extracellular to periplasm
   Acetate [extracellular space] ⇌ Acetate [periplasm]

167. acetate transporter, periplasmatic
   Acetate [periplasm] ⇌ Acetate [cytosol]

168. Adenosine diffusion extracellular to periplasm
   Adenosine [extracellular space] ⇌ Adenosine [periplasm]

169. Adenosine Transport Cnt3, periplasmatic
   Adenosine [periplasm] + H+ [periplasm] ⇌ Adenosine [cytosol] + H+ [cytosol]

170. Adenosylcobalamin diffusion extracellular to periplasm
   Adenosylcobalamin [extracellular space] ⇌ Adenosylcobalamin [periplasm]

171. Adenosylcobalamin transport via ABC system, periplasmatic
   Adenosylcobalamin [periplasm] + ATP [cytosol] + H2O [cytosol] → Adenosylcobalamin [cytosol] + ADP [cytosol] + H+ [cytosol] + phosphate [cytosol]

172. Release of B12 by SIMPle Diffusion, periplasmatic
   Adenosylcobalamin [cytosol] → Adenosylcobalamin [periplasm]

173. 2-Oxoglutarate diffusion extracellular to periplasm
   2-Oxoglutarate [extracellular space] ⇌ 2-Oxoglutarate [periplasm]

174. 2-oxoglutarate reversible transport via symport, periplasmatic
   2-Oxoglutarate [periplasm] + H+ [periplasm] ⇌ 2-Oxoglutarate [cytosol] + H+ [cytosol]

175. L-alanyl-L-aspartate diffusion extracellular to periplasm
   L-alanyl-L-aspartate [extracellular space] ⇌ L-alanyl-L-aspartate [periplasm]

176. L-alanyl-L-aspartate transport via ABC system, periplasmatic
   L-alanyl-L-aspartate [periplasm] + ATP [cytosol] + H2O [cytosol] → ADP [cytosol] + L-alanyl-L-aspartate [cytosol] + H+ [cytosol] + phosphate [cytosol]

177. L-alanyl-L-glutamine diffusion extracellular to periplasm
   L-alanyl-L-glutamine [extracellular space] ⇌ L-alanyl-L-glutamine [periplasm]

178. L-alanyl-L-glutamine transport via ABC system, periplasmatic
   L-alanyl-L-glutamine [periplasm] + ATP [cytosol] + H2O [cytosol] → ADP [cytosol] + L-alanyl-L-glutamine [cytosol] + H+ [cytosol] + phosphate [cytosol]

179. L-alanyl-L-glutamate diffusion extracellular to periplasm
   L-alanyl-L-glutamate [extracellular space] ⇌ L-alanyl-L-glutamate [periplasm]

180. L-alanyl-L-glutamate transport via ABC system, periplasmatic
   L-alanyl-L-glutamate [periplasm] + ATP [cytosol] + H2O [cytosol] → ADP [cytosol] + L-alanyl-L-glutamate [cytosol] + H+ [cytosol] + phosphate [cytosol]

181. L-alanylglycine diffusion extracellular to periplasm
   L-alanylglycine [extracellular space] ⇌ L-alanylglycine [periplasm]

182. L-alanylglycine transport via ABC system, periplasmatic
   L-alanylglycine [periplasm] + ATP [cytosol] + H2O [cytosol] → ADP [cytosol] + L-alanylglycine [cytosol] + H+ [cytosol] + phosphate [cytosol]

183. L-alanyl-L-histidine diffusion extracellular to periplasm
   L-alanyl-L-histidine [extracellular space] ⇌ L-alanyl-L-histidine [periplasm]

184. L-alanyl-L-histidine transport via ABC system, periplasmatic
   L-alanyl-L-histidine [periplasm] + ATP [cytosol] + H2O [cytosol] → ADP [cytosol] + L-alanyl-L-histidine [cytosol] + H+ [cytosol] + phosphate [cytosol]

185. L-alanyl-L-leucine diffusion extracellular to periplasm
   L-alanyl-L-leucine [extracellular space] ⇌ L-alanyl-L-leucine [periplasm]

186. L-alanyl-L-leucine transport via ABC system, periplasmatic
   L-alanyl-L-leucine [periplasm] + ATP [cytosol] + H2O [cytosol] → ADP [cytosol] + L-alanyl-L-leucine [cytosol] + H+ [cytosol] + phosphate [cytosol]

187. L-alanyl-L-threonine diffusion extracellular to periplasm
   L-alanyl-L-threonine [extracellular space] ⇌ L-alanyl-L-threonine [periplasm]

188. L-alanyl-L-threonine transport via ABC system, periplasmatic
   L-alanyl-L-threonine [periplasm] + ATP [cytosol] + H2O [cytosol] → ADP [cytosol] + L-alanyl-L-threonine [cytosol] + H+ [cytosol] + phosphate [cytosol]

189. D-alanine diffusion extracellular to periplasm
   D-alanine [extracellular space] ⇌ D-alanine [periplasm]

190. D-Alanine Transport via Proton Symport, periplasmatic
   D-alanine [periplasm] + H+ [periplasm] ⇌ D-alanine [cytosol] + H+ [cytosol]

191. L-alanine diffusion extracellular to periplasm
   L-alanine [extracellular space] ⇌ L-alanine [periplasm]

192. Transport of Alanine via Pat4, periplasmatic
   L-alanine [periplasm] ⇌ L-alanine [cytosol]

193. L-alanine transport in via proton symport, periplasmatic
   L-alanine [periplasm] + H+ [periplasm] → L-alanine [cytosol] + H+ [cytosol]

194. Allantoin diffusion extracellular to periplasm
   Allantoin [extracellular space] ⇌ Allantoin [periplasm]

195. Allatoin transport in via proton symport, periplasmatic
   Allantoin [periplasm] + H+ [periplasm] ⇌ Allantoin [cytosol] + H+ [cytosol]

196. 4-Hydroxyalprazolam Glucuronide diffusion extracellular to periplasm
   4-Hydroxyalprazolam Glucuronide [extracellular space] ⇌ 4-Hydroxyalprazolam Glucuronide [periplasm]

197. Glucuronate transport in via proton symport 4-Hydroxyalprazolam Glucuronide, periplasmatic
   4-Hydroxyalprazolam Glucuronide [periplasm] + H+ [periplasm] → 4-Hydroxyalprazolam Glucuronide [cytosol] + H+ [cytosol]

198. beta-glucuronidase reaction product export 4-Hydroxyalprazolam, periplasmatic
   4-Hydroxyalprazolam [cytosol] → 4-Hydroxyalprazolam [periplasm]

199. 4-Hydroxyalprazolam diffusion extracellular to periplasm
   4-Hydroxyalprazolam [extracellular space] ⇌ 4-Hydroxyalprazolam [periplasm]

200. Alpha-Hydroxyalprazolam Glucuronide diffusion extracellular to periplasm
   Alpha-Hydroxyalprazolam Glucuronide [extracellular space] ⇌ Alpha-Hydroxyalprazolam Glucuronide [periplasm]

201. Glucuronate transport in via proton symport Alpha-Hydroxyalprazolam Glucuronide, periplasmatic
   Alpha-Hydroxyalprazolam Glucuronide [periplasm] + H+ [periplasm] → Alpha-Hydroxyalprazolam Glucuronide [cytosol] + H+ [cytosol]

202. beta-glucuronidase reaction product export Alpha-Hydroxyalprazolam, periplasmatic
   Alpha-Hydroxyalprazolam [cytosol] → Alpha-Hydroxyalprazolam [periplasm]

203. Alpha-Hydroxyalprazolam diffusion extracellular to periplasm
   Alpha-Hydroxyalprazolam [extracellular space] ⇌ Alpha-Hydroxyalprazolam [periplasm]

204. Desmethylalfentanil Glucuronide (AM14 Glucuronide) diffusion extracellular to periplasm
   Desmethylalfentanil Glucuronide (AM14 Glucuronide) [extracellular space] ⇌ Desmethylalfentanil Glucuronide (AM14 Glucuronide) [periplasm]

205. Glucuronate transport in via proton symport Desmethylalfentanil Glucuronide (AM14 Glucuronide), periplasmatic
   Desmethylalfentanil Glucuronide (AM14 Glucuronide) [periplasm] + H+ [periplasm] → Desmethylalfentanil Glucuronide (AM14 Glucuronide) [cytosol] + H+ [cytosol]

206. beta-glucuronidase reaction product export Desmethylalfentanil (AM14), periplasmatic
   Desmethylalfentanil (AM14) [cytosol] → Desmethylalfentanil (AM14) [periplasm]

207. Desmethylalfentanil (AM14) diffusion extracellular to periplasm
   Desmethylalfentanil (AM14) [extracellular space] ⇌ Desmethylalfentanil (AM14) [periplasm]

208. beta-glucuronidase reaction product export AM1c (cyclosporine), periplasmatic
   AM1c (cyclosporine) [cytosol] → AM1c (cyclosporine) [periplasm]

209. AM1c (cyclosporine) diffusion extracellular to periplasm
   AM1c (cyclosporine) [extracellular space] ⇌ AM1c (cyclosporine) [periplasm]

210. AM1c-glucuronide (cyclosporine) diffusion extracellular to periplasm
   AM1c-glucuronide (cyclosporine) [extracellular space] ⇌ AM1c-glucuronide (cyclosporine) [periplasm]

211. Glucuronate transport in via proton symport AM1c-glucuronide (cyclosporine), periplasmatic
   AM1c-glucuronide (cyclosporine) [periplasm] + H+ [periplasm] → AM1c-glucuronide (cyclosporine) [cytosol] + H+ [cytosol]

212. N-(4-Hydroxyphenyl)Propanamide Glucuronide (AM5 Glucuronide) diffusion extracellular to periplasm
   N-(4-Hydroxyphenyl)Propanamide Glucuronide (AM5 Glucuronide) [extracellular space] ⇌ N-(4-Hydroxyphenyl)Propanamide Glucuronide (AM5 Glucuronide) [periplasm]

Subsystem: Transport, periplasmatic